One subsystem of AGORA2 Streptococcus agalactiae BSU165, a genome-scale metabolic model of Streptococcus agalactiae BSU165, version 2.01: 468 reactions and 129 genes (part 3 of 3).

306. Sodium Proton Antiporter (H:Na Is 1:1)
   H+ [extracellular space] + Sodium [cytosol] ⇌ H+ [cytosol] + Sodium [extracellular space]
   Genes: (SAG0106_RS117160 or SAG0106_RS119075) or ((SAG0106_RS119075 or SAG0106_RS117160) and unknown gene)

307. Transport of Ammonium ion, EC 3.2.1.18
   Ammonium [extracellular space] ⇌ Ammonium [cytosol]

308. Glucuronate transport in via proton symport Nisoldipine (M5) Glucuronide
   H+ [extracellular space] + Nisoldipine (M5) Glucuronide [extracellular space] → H+ [cytosol] + Nisoldipine (M5) Glucuronide [cytosol]

309. beta-glucuronidase reaction product export Nisoldipine (M5)
   Nisoldipine (M5) [cytosol] → Nisoldipine (M5) [extracellular space]

310. Glucuronate transport in via proton symport Norverapamil Glucuronide
   H+ [extracellular space] + Norverapamil Glucuronide [extracellular space] → H+ [cytosol] + Norverapamil Glucuronide [cytosol]

311. beta-glucuronidase reaction product export Norverapamil
   Norverapamil [cytosol] → Norverapamil [extracellular space]

312. Glucuronate transport in via proton symport N-Hydroxylated Phenacetin Glucuronide
   N-Hydroxylated Phenacetin Glucuronide [extracellular space] + H+ [extracellular space] → N-Hydroxylated Phenacetin Glucuronide [cytosol] + H+ [cytosol]

313. beta-glucuronidase reaction product export N-Hydroxylated Phenacetin
   N-Hydroxylated Phenacetin [cytosol] → N-Hydroxylated Phenacetin [extracellular space]

314. O2 transport in via diffusion
   O2 [extracellular space] → O2 [cytosol]

315. Glucuronate transport in via proton symport O-Desmethylepigalantamine Glucuronide
   H+ [extracellular space] + O-Desmethylepigalantamine Glucuronide [extracellular space] → H+ [cytosol] + O-Desmethylepigalantamine Glucuronide [cytosol]

316. beta-glucuronidase reaction product export O-Desmethylepigalantamine
   O-Desmethylepigalantamine [cytosol] → O-Desmethylepigalantamine [extracellular space]

317. Glucuronate transport in via proton symport O-Desmethylgalantamine Glucuronide
   H+ [extracellular space] + O-Desmethylgalantamine Glucuronide [extracellular space] → H+ [cytosol] + O-Desmethylgalantamine Glucuronide [cytosol]

318. beta-glucuronidase reaction product export O-Desmethylgalantamine
   O-Desmethylgalantamine [cytosol] → O-Desmethylgalantamine [extracellular space]

319. Glucuronate transport in via proton symport Etravarine Monohydroxylated Glucuronide (M7)
   H+ [extracellular space] + Etravarine Monohydroxylated Glucuronide (M7) [extracellular space] → H+ [cytosol] + Etravarine Monohydroxylated Glucuronide (M7) [cytosol]

320. beta-glucuronidase reaction product export Etravarine Monohydroxylated (M1  M2  M3)
   Etravarine Monohydroxylated (M1, M2, M3) [cytosol] → Etravarine Monohydroxylated (M1, M2, M3) [extracellular space]

321. Glucuronate transport in via proton symport Phenobarbital O-Glucuronide
   H+ [extracellular space] + Phenobarbital O-Glucuronide [extracellular space] → H+ [cytosol] + Phenobarbital O-Glucuronide [cytosol]

322. beta-glucuronidase reaction product export P-Hydroxyphenobarbital
   P-Hydroxyphenobarbital [cytosol] → P-Hydroxyphenobarbital [extracellular space]

323. Lead (Pb+2) ABC transporter
   ATP [cytosol] + H2O [cytosol] + Lead [cytosol] → ADP [cytosol] + H+ [cytosol] + Lead [extracellular space] + phosphate [cytosol]
   Genes: SAG0106_RS114455 or SAG0106_RS114465 or SAG0106_RS114430

324. L-phenylalanine reversible transport via proton symport
   H+ [extracellular space] + L-phenylalanine [extracellular space] ⇌ H+ [cytosol] + L-phenylalanine [cytosol]

325. Glucuronate transport in via proton symport 3-(3-Hydroxyphenyl)Propionate Glucuronide
   H+ [extracellular space] + 3-(3-Hydroxyphenyl)Propionate Glucuronide [extracellular space] → H+ [cytosol] + 3-(3-Hydroxyphenyl)Propionate Glucuronide [cytosol]

326. beta-glucuronidase reaction product export 3-(3-hydroxyphenyl)propionate
   p-hydroxyphenylpropionic acid [cytosol] → p-hydroxyphenylpropionic acid [extracellular space]

327. Glucuronate transport in via proton symport Phenacetin Glucuronide
   H+ [extracellular space] + Phenacetin Glucuronide [extracellular space] → H+ [cytosol] + Phenacetin Glucuronide [cytosol]

328. phosphate transport via ABC system, EC 3.6.3.27
   ATP [cytosol] + H2O [cytosol] + phosphate [extracellular space] → ADP [cytosol] + H+ [cytosol] + 2 phosphate [cytosol]
   Genes: (SAG0106_RS113535 or SAG0106_RS113200) and (SAG0106_RS113540 or SAG0106_RS113205) and (SAG0106_RS113210 or SAG0106_RS113545) and (SAG0106_RS113220 or SAG0106_RS113215 or SAG0106_RS113550)

329. Pantothenate transport via ECF transporter
   ATP [cytosol] + H2O [cytosol] + (R)-Pantothenate [extracellular space] → ADP [cytosol] + H+ [cytosol] + phosphate [cytosol] + (R)-Pantothenate [cytosol]

330. Glucuronate transport in via proton symport Probenecid Acyl Beta-D-Glucuronide
   H+ [extracellular space] + Probenecid Acyl Beta-D-Glucuronide [extracellular space] → H+ [cytosol] + Probenecid Acyl Beta-D-Glucuronide [cytosol]

331. beta-glucuronidase reaction product export Probenecid
   Probenecid [cytosol] → Probenecid [extracellular space]

332. Glucuronate transport in via proton symport Prontosil Glucuronide
   H+ [extracellular space] + Prontosil Glucuronide [extracellular space] → H+ [cytosol] + Prontosil Glucuronide [cytosol]

333. beta-glucuronidase reaction product export Prontosil
   Prontosil [cytosol] → Prontosil [extracellular space]

334. Glucuronate transport in via proton symport Propranolol Glucuronide
   H+ [extracellular space] + Propranolol Glucuronide [extracellular space] → H+ [cytosol] + Propranolol Glucuronide [cytosol]

335. beta-glucuronidase reaction product export Propranolol
   Propranolol [cytosol] → Propranolol [extracellular space]

336. L-proline transport via ABC system
   ATP [cytosol] + H2O [cytosol] + L-proline [extracellular space] → ADP [cytosol] + H+ [cytosol] + phosphate [cytosol] + L-proline [cytosol]
   Genes: SAG0106_RS116565 or SAG0106_RS0111360

337. Glucuronate transport in via proton symport Paroxetine Mii Glucuronide
   H+ [extracellular space] + Paroxetine Mii Glucuronide [extracellular space] → H+ [cytosol] + Paroxetine Mii Glucuronide [cytosol]

338. beta-glucuronidase reaction product export Paroxetine Mii
   Paroxetine Mii [cytosol] → Paroxetine Mii [extracellular space]

339. Glucuronate transport in via proton symport Paroxetine Mi Glucuronide
   H+ [extracellular space] + Paroxetine Mi Glucuronide [extracellular space] → H+ [cytosol] + Paroxetine Mi Glucuronide [cytosol]

340. beta-glucuronidase reaction product export Paroxetine Mi
   Paroxetine Mi [cytosol] → Paroxetine Mi [extracellular space]

341. Putrescine-ABC transport, EC 3.6.3.31
   ATP [cytosol] + H2O [cytosol] + Putrescine [extracellular space] → ADP [cytosol] + H+ [cytosol] + phosphate [cytosol] + Putrescine [cytosol]
   Genes: unknown gene and SAG0106_RS112660 and unknown genes and SAG0106_RS112650 and SAG0106_RS112645 and SAG0106_RS112655

342. Glucuronate transport in via proton symport pitavastatin-glucuronide
   H+ [extracellular space] + pitavastatin-glucuronide [extracellular space] → H+ [cytosol] + pitavastatin-glucuronide [cytosol]

343. beta-glucuronidase reaction product export pitavastatin
   pitavastatin [cytosol] → pitavastatin [extracellular space]

344. Glucuronate transport in via proton symport pravastatin glucuronide
   H+ [extracellular space] + pravastatin glucuronide [extracellular space] → H+ [cytosol] + pravastatin glucuronide [cytosol]

345. beta-glucuronidase reaction product export pravastatin
   pravastatin [cytosol] → pravastatin [extracellular space]

346. Ubiquinone-8 uptake via ABC transporter
   ATP [cytosol] + H2O [cytosol] + Ubiquinone-8 [extracellular space] → ADP [cytosol] + H+ [cytosol] + phosphate [cytosol] + Ubiquinone-8 [cytosol]

347. Glucuronate transport in via proton symport Lactam N-Glucuronide Of R406
   H+ [extracellular space] + Lactam N-Glucuronide Of R406 [extracellular space] → H+ [cytosol] + Lactam N-Glucuronide Of R406 [cytosol]

348. beta-glucuronidase reaction product export R406
   R406 [cytosol] → R406 [extracellular space]

349. Glucuronate transport in via proton symport Glucuronide R529
   H+ [extracellular space] + Glucuronide R529 [extracellular space] → H+ [cytosol] + Glucuronide R529 [cytosol]

350. beta-glucuronidase reaction product export R529
   R529 [cytosol] → R529 [extracellular space]

351. beta-glucuronidase reaction product export regorafenib
   Regorafenib [cytosol] → Regorafenib [extracellular space]

352. Glucuronate transport in via proton symport Repaglinide Acyl-Beta-D-Glucuronide
   H+ [extracellular space] + Repaglinide Acyl-Beta-D-Glucuronide [extracellular space] → H+ [cytosol] + Repaglinide Acyl-Beta-D-Glucuronide [cytosol]

353. beta-glucuronidase reaction product export Repaglinide
   Repaglinide [cytosol] → Repaglinide [extracellular space]

354. riboflavin transport in via proton symport reversible
   H+ [extracellular space] + Riboflavin [extracellular space] ⇌ H+ [cytosol] + Riboflavin [cytosol]
   Genes: SAG0106_RS115190

355. Glucuronate transport in via proton symport SKF 104557 Carbamyl Glucuronide
   H+ [extracellular space] + SKF 104557 Carbamyl Glucuronide [extracellular space] → H+ [cytosol] + SKF 104557 Carbamyl Glucuronide [cytosol]

356. beta-glucuronidase reaction product export SKF 104557  (N-Despropyl Ropinirole)
   SKF 104557 (N-Despropyl Ropinirole) [cytosol] → SKF 104557 (N-Despropyl Ropinirole) [extracellular space]

357. Glucuronate transport in via proton symport SKF 96990 Glucuronide
   H+ [extracellular space] + SKF 96990 Glucuronide [extracellular space] → H+ [cytosol] + SKF 96990 Glucuronide [cytosol]

358. beta-glucuronidase reaction product export SKF 96990
   SKF 96990 [cytosol] → SKF 96990 [extracellular space]

359. Glucuronate transport in via proton symport SKF 89124 Glucuronide
   H+ [extracellular space] + SKF 89124 Glucuronide [extracellular space] → H+ [cytosol] + SKF 89124 Glucuronide [cytosol]

360. beta-glucuronidase reaction product export Hydroxy Ropinirole
   Hydroxy Ropinirole [cytosol] → Hydroxy Ropinirole [extracellular space]

361. Glucuronate transport in via proton symport rosuvastatin-glucuronide
   H+ [extracellular space] + rosuvastatin-glucuronide [extracellular space] → H+ [cytosol] + rosuvastatin-glucuronide [cytosol]

362. beta-glucuronidase reaction product export rosuvastatin
   rosuvastatin [cytosol] → rosuvastatin [extracellular space]

363. Glucuronate transport in via proton symport R-6-Hydroxywarfarin Glucuronate
   R-6-Hydroxywarfarin Glucuronate [extracellular space] + H+ [extracellular space] → R-6-Hydroxywarfarin Glucuronate [cytosol] + H+ [cytosol]

364. beta-glucuronidase reaction product export R-6-Hydroxywarfarin
   R-6-Hydroxywarfarin [cytosol] → R-6-Hydroxywarfarin [extracellular space]

365. Glucuronate transport in via proton symport R-7-Hydroxy Warfarin Glucuronate
   R-7-Hydroxy Warfarin Glucuronate [extracellular space] + H+ [extracellular space] → R-7-Hydroxy Warfarin Glucuronate [cytosol] + H+ [cytosol]

366. beta-glucuronidase reaction product export R-7-Hydroxywarfarin
   R-7-Hydroxywarfarin [cytosol] → R-7-Hydroxywarfarin [extracellular space]

367. Glucuronate transport in via proton symport R-8-Hydroxywarfarin Glucuronate
   R-8-Hydroxywarfarin Glucuronate [extracellular space] + H+ [extracellular space] → R-8-Hydroxywarfarin Glucuronate [cytosol] + H+ [cytosol]

368. beta-glucuronidase reaction product export R-8-Hydroxywarfarin
   R-8-Hydroxywarfarin [cytosol] → R-8-Hydroxywarfarin [extracellular space]

369. salicin transport via PEP:Pyr PTS
   Phosphoenolpyruvate [cytosol] + Salicin [extracellular space] → Pyruvate [cytosol] + Salicin 6-phosphate [cytosol]
   Genes: unknown gene and (SAG0106_RS117865 or SAG0106_RS121735) and SAG0106_RS117710 and (SAG0106_RS117865 or SAG0106_RS121735) and (SAG0106_RS121735 or SAG0106_RS117865)

370. D sorbitol transport via PEPPyr PTS
   Phosphoenolpyruvate [cytosol] + D-glucitol [extracellular space] → Pyruvate [cytosol] + D-Sorbitol 6-phosphate [cytosol]
   Genes: SAG0106_RS117710 and unknown genes

371. beta-glucuronidase reaction product export Sb-611855 (Intermediate Of M3)
   Sb-611855 (Intermediate Of M3) [cytosol] → Sb-611855 (Intermediate Of M3) [extracellular space]

372. beta-glucuronidase reaction product export Sb_Y (Intermediate Of M4)
   Sb_Y (Intermediate Of M4) [cytosol] → Sb_Y (Intermediate Of M4) [extracellular space]

373. Glucuronate transport in via proton symport SCH 488128
   H+ [extracellular space] + SCH 488128 [extracellular space] → H+ [cytosol] + SCH 488128 [cytosol]

374. Glucuronate transport in via proton symport SCH 57871 Glucuronide
   H+ [extracellular space] + SCH 57871 Glucuronide [extracellular space] → H+ [cytosol] + SCH 57871 Glucuronide [cytosol]

375. beta-glucuronidase reaction product export SCH 57871
   SCH 57871 [cytosol] → SCH 57871 [extracellular space]

376. L-serine reversible transport via proton symport
   H+ [extracellular space] + L-serine [extracellular space] ⇌ H+ [cytosol] + L-serine [cytosol]

377. Glucuronate transport in via proton symport Nw 1689 Acyl Glucuronide
   H+ [extracellular space] + Nw 1689 Acyl Glucuronide [extracellular space] → H+ [cytosol] + Nw 1689 Acyl Glucuronide [cytosol]

378. beta-glucuronidase reaction product export Nw 1689 (N-Dealkylated Safinamide)
   Nw 1689 (N-Dealkylated Safinamide) [cytosol] → Nw 1689 (N-Dealkylated Safinamide) [extracellular space]

379. Glucuronate transport in via proton symport Sulfathiazole Glucuronide
   H+ [extracellular space] + Sulfathiazole Glucuronide [extracellular space] → H+ [cytosol] + Sulfathiazole Glucuronide [cytosol]

380. beta-glucuronidase reaction product export Sulfathiazole
   Sulfathiazole [cytosol] → Sulfathiazole [extracellular space]

381. Glucuronate transport in via proton symport simvastatin-acyl-glucuronide
   H+ [extracellular space] + simvastatin-acyl-glucuronide [extracellular space] → H+ [cytosol] + simvastatin-acyl-glucuronide [cytosol]

382. Glucuronate transport in via proton symport 2-Sulfamoylacetylphenol Glucuronide
   H+ [extracellular space] + 2-Sulfamoylacetylphenol Glucuronide [extracellular space] → H+ [cytosol] + 2-Sulfamoylacetylphenol Glucuronide [cytosol]

383. beta-glucuronidase reaction product export 2-Sulfamoylacetylphenol
   2-Sulfamoylacetylphenol [cytosol] → 2-Sulfamoylacetylphenol [extracellular space]

384. beta-glucuronidase reaction product export simvastatin dihydroxy acid form
   simvastatin dihydroxy acid form [cytosol] → simvastatin dihydroxy acid form [extracellular space]

385. Glucuronate transport in via proton symport SN38 glucuronide
   H+ [extracellular space] + SN38 glucuronide [extracellular space] → H+ [cytosol] + SN38 glucuronide [cytosol]

386. beta-glucuronidase reaction product export SN-38 (active metabolite of irinotecan)
   SN-38 [cytosol] → SN-38 [extracellular space]

387. sulfate transport in via proton symport
   H+ [extracellular space] + sulfate [extracellular space] ⇌ H+ [cytosol] + sulfate [cytosol]

388. spermidine transport via ABC system, EC 3.6.3.31
   ATP [cytosol] + H2O [cytosol] + Spermidine [extracellular space] → ADP [cytosol] + H+ [cytosol] + phosphate [cytosol] + Spermidine [cytosol]
   Genes: SAG0106_RS112645 and SAG0106_RS112655 and unknown genes and SAG0106_RS112660 and SAG0106_RS112650 and unknown gene

389. Glucuronate transport in via proton symport Sulfinpyrazone Glucuronide
   H+ [extracellular space] + Sulfinpyrazone Glucuronide [extracellular space] → H+ [cytosol] + Sulfinpyrazone Glucuronide [cytosol]

390. Glucuronate transport in via proton symport Sulfinpyrazone Sulfone Glucuronide
   H+ [extracellular space] + Sulfinpyrazone Sulfone Glucuronide [extracellular space] → H+ [cytosol] + Sulfinpyrazone Sulfone Glucuronide [cytosol]

391. beta-glucuronidase reaction product export Sulfinpyrazone Sulfone
   Sulfinpyrazone Sulfone [cytosol] → Sulfinpyrazone Sulfone [extracellular space]

392. beta-glucuronidase reaction product export Sulfinpyrazone
   Sulfinpyrazone [cytosol] → Sulfinpyrazone [extracellular space]

393. Glucuronate transport in via proton symport Sitagliptin M3 (Ether Glucuronide Conjugate Of A Hydroxylated Derivative)
   H+ [extracellular space] + Sitagliptin M3 (Ether Glucuronide Conjugate Of A Hydroxylated Derivative) [extracellular space] → H+ [cytosol] + Sitagliptin M3 (Ether Glucuronide Conjugate Of A Hydroxylated Derivative) [cytosol]

394. Glucuronate transport in via proton symport Sitagliptin M4 (N-Carbomyl Glucuronide Conjugate)
   H+ [extracellular space] + Sitagliptin M4 (N-Carbomyl Glucuronide Conjugate) [extracellular space] → H+ [cytosol] + Sitagliptin M4 (N-Carbomyl Glucuronide Conjugate) [cytosol]

395. beta-glucuronidase reaction product export Sitagliptin
   Sitagliptin [cytosol] → Sitagliptin [extracellular space]

396. Succinate transport via diffusion
   Succinate [cytosol] ⇌ Succinate [extracellular space]

397. sucrose transport via PEP:Pyr PTS, EC 2.7.1.69
   Phosphoenolpyruvate [cytosol] + Sucrose [extracellular space] → Pyruvate [cytosol] + Sucrose 6-phosphate [cytosol]
   Genes: SAG0106_RS117710 and SAG0106_RS120005 and unknown gene and SAG0106_RS120005

398. Glucuronate transport in via proton symport S-4-Hydroxywarfarin Glucuronate
   S-4-Hydroxywarfarin Glucuronate [extracellular space] + H+ [extracellular space] → S-4-Hydroxywarfarin Glucuronate [cytosol] + H+ [cytosol]

399. beta-glucuronidase reaction product export S-4-Hydroxywarfarin
   S-4-Hydroxywarfarin [cytosol] → S-4-Hydroxywarfarin [extracellular space]

400. Glucuronate transport in via proton symport S-6-Hydroxywarfarin Glucuronate
   S-6-Hydroxywarfarin Glucuronate [extracellular space] + H+ [extracellular space] → S-6-Hydroxywarfarin Glucuronate [cytosol] + H+ [cytosol]

401. beta-glucuronidase reaction product export S-6-Hydroxywarfarin
   S-6-Hydroxywarfarin [cytosol] → S-6-Hydroxywarfarin [extracellular space]

402. Glucuronate transport in via proton symport N-(2-Methyl-3-Chlorophenyl)-Anthranilic Acid
   H+ [extracellular space] + N-(2-Methyl-3-Chlorophenyl)-Anthranilic Acid [extracellular space] → H+ [cytosol] + N-(2-Methyl-3-Chlorophenyl)-Anthranilic Acid [cytosol]

403. Glucuronate transport in via proton symport Troglitazone Glucuronide
   H+ [extracellular space] + Troglitazone Glucuronide [extracellular space] → H+ [cytosol] + Troglitazone Glucuronide [cytosol]

404. beta-glucuronidase reaction product export Troglitazone
   Troglitazone [cytosol] → Troglitazone [extracellular space]

405. thiamine transport via ABC system
   ATP [cytosol] + H2O [cytosol] + Thiamin [extracellular space] → ADP [cytosol] + H+ [cytosol] + phosphate [cytosol] + Thiamin [cytosol]
   Genes: 1154831.3.903.peg

406. L-threonine reversible transport via proton symport
   H+ [extracellular space] + L-threonine [extracellular space] ⇌ H+ [cytosol] + L-threonine [cytosol]

407. beta-glucuronidase reaction product export thiomethyl-sulphoxide-conjugate-acetaminophen
   thiomethyl-sulphoxide-conjugate-acetaminophen [cytosol] → thiomethyl-sulphoxide-conjugate-acetaminophen [extracellular space]

408. beta-glucuronidase reaction product export Tolfenamic Acid 1A
   Tolfenamic Acid 1A [cytosol] → Tolfenamic Acid 1A [extracellular space]

409. beta-glucuronidase reaction product export Tolfenamic Acid 1B
   Tolfenamic Acid 1B [cytosol] → Tolfenamic Acid 1B [extracellular space]

410. beta-glucuronidase reaction product export Tolfenamic Acid 1X
   Tolfenamic Acid 1X [cytosol] → Tolfenamic Acid 1X [extracellular space]

411. beta-glucuronidase reaction product export Tolfenamic Acid 2A
   Tolfenamic Acid 2A [cytosol] → Tolfenamic Acid 2A [extracellular space]

412. beta-glucuronidase reaction product export Tolfenamic Acid 2
   Tolfenamic Acid 2 [cytosol] → Tolfenamic Acid 2 [extracellular space]

413. beta-glucuronidase reaction product export Tolfenamic Acid 3
   Tolfenamic Acid 3 [cytosol] → Tolfenamic Acid 3 [extracellular space]

414. beta-glucuronidase reaction product export Tolfenamic Acid 4
   Tolfenamic Acid 4 [cytosol] → Tolfenamic Acid 4 [extracellular space]

415. Glucuronate transport in via proton symport N-(2-Hydroxymethyl-3-Chlorophenyl)-Anthranilic Acid
   H+ [extracellular space] + N-(2-Hydroxymethyl-3-Chlorophenyl)-Anthranilic Acid [extracellular space] → H+ [cytosol] + N-(2-Hydroxymethyl-3-Chlorophenyl)-Anthranilic Acid [cytosol]

416. Glucuronate transport in via proton symport N-(2-Hydroxymethyl-3-Chloro-4-Hydroxyphenyl)-Anthranilic Acid
   H+ [extracellular space] + N-(2-Hydroxymethyl-3-Chloro-4-Hydroxyphenyl)-Anthranilic Acid [extracellular space] → H+ [cytosol] + N-(2-Hydroxymethyl-3-Chloro-4-Hydroxyphenyl)-Anthranilic Acid [cytosol]

417. Glucuronate transport in via proton symport N-(2-Formyl-3-Chlorophenyl) Anthranilic Acid
   H+ [extracellular space] + N-(2-Formyl-3-Chlorophenyl) Anthranilic Acid [extracellular space] → H+ [cytosol] + N-(2-Formyl-3-Chlorophenyl) Anthranilic Acid [cytosol]

418. Glucuronate transport in via proton symport Tolfenamic Acid M4A
   H+ [extracellular space] + Tolfenamic Acid M4A [extracellular space] → H+ [cytosol] + Tolfenamic Acid M4A [cytosol]

419. Glucuronate transport in via proton symport N-(2-Methyl-3- Chloro-4-Hydroxyphenyl)-Anthranilic Acid
   H+ [extracellular space] + N-(2-Methyl-3- Chloro-4-Hydroxyphenyl)-Anthranilic Acid [extracellular space] → H+ [cytosol] + N-(2-Methyl-3- Chloro-4-Hydroxyphenyl)-Anthranilic Acid [cytosol]

420. Glucuronate transport in via proton symport Tolfenamic Acid M5A
   H+ [extracellular space] + Tolfenamic Acid M5A [extracellular space] → H+ [cytosol] + Tolfenamic Acid M5A [cytosol]

421. Glucuronate transport in via proton symport Tolfenamic Acid M5B
   H+ [extracellular space] + Tolfenamic Acid M5B [extracellular space] → H+ [cytosol] + Tolfenamic Acid M5B [cytosol]

422. Glucuronate transport in via proton symport N-(2-Carboxy-3-Chlorophenyl)-Anthranilic Acid
   H+ [extracellular space] + N-(2-Carboxy-3-Chlorophenyl)-Anthranilic Acid [extracellular space] → H+ [cytosol] + N-(2-Carboxy-3-Chlorophenyl)-Anthranilic Acid [cytosol]

423. Glucuronate transport in via proton symport N-(2-Methyl-3-Chloro-4-Metoxyphenyl)-Anthranilic Acid
   H+ [extracellular space] + N-(2-Methyl-3-Chloro-4-Metoxyphenyl)-Anthranilic Acid [extracellular space] → H+ [cytosol] + N-(2-Methyl-3-Chloro-4-Metoxyphenyl)-Anthranilic Acid [cytosol]

424. beta-glucuronidase reaction product export Tolfenamic Acid
   Tolfenamic Acid [cytosol] → Tolfenamic Acid [extracellular space]

425. Glucuronate transport in via proton symport Telmisartan Glucuronide
   H+ [extracellular space] + Telmisartan Glucuronide [extracellular space] → H+ [cytosol] + Telmisartan Glucuronide [cytosol]

426. beta-glucuronidase reaction product export Telmisartan
   Telmisartan [cytosol] → Telmisartan [extracellular space]

427. beta-glucuronidase reaction product export thiomethyl-conjugate-acetaminophen
   thiomethyl-conjugate-acetaminophen [cytosol] → thiomethyl-conjugate-acetaminophen [extracellular space]

428. Glucuronate transport in via proton symport Tolcapone N-Acetyl Amino Glucuronide
   H+ [extracellular space] + Tolcapone N-Acetyl Amino Glucuronide [extracellular space] → H+ [cytosol] + Tolcapone N-Acetyl Amino Glucuronide [cytosol]

429. beta-glucuronidase reaction product export Tolcapone N-Acetyl Amino Metabolite
   Tolcapone N-Acetyl Amino Metabolite [cytosol] → Tolcapone N-Acetyl Amino Metabolite [extracellular space]

430. Glucuronate transport in via proton symport Tolcapone Amine Glucuronide
   H+ [extracellular space] + Tolcapone Amine Glucuronide [extracellular space] → H+ [cytosol] + Tolcapone Amine Glucuronide [cytosol]

431. beta-glucuronidase reaction product export Tolcapone Amine Derivative
   Tolcapone Amine Derivative [cytosol] → Tolcapone Amine Derivative [extracellular space]

432. Glucuronate transport in via proton symport Tolcapone 3-Beta-D-Glucuronide
   H+ [extracellular space] + Tolcapone 3-Beta-D-Glucuronide [extracellular space] → H+ [cytosol] + Tolcapone 3-Beta-D-Glucuronide [cytosol]

433. beta-glucuronidase reaction product export Tolcapone?è
   Tolcapone [cytosol] → Tolcapone [extracellular space]

434. beta-glucuronidase reaction product export Tempol Hydroxylamine
   Tempol Hydroxylamine [cytosol] → Tempol Hydroxylamine [extracellular space]

435. Glucuronate transport in via proton symport Tempol 1-O-Glucuronide And 4-O-Glucoside
   H+ [extracellular space] + Tempol 1-O-Glucuronide And 4-O-Glucoside [extracellular space] → H+ [cytosol] + Tempol 1-O-Glucuronide And 4-O-Glucoside [cytosol]

436. Glucuronate transport in via proton symport Tempol 4-O-Glucuronide
   H+ [extracellular space] + Tempol 4-O-Glucuronide [extracellular space] → H+ [cytosol] + Tempol 4-O-Glucuronide [cytosol]

437. beta-glucuronidase reaction product export Tempol 4-O-Glucoside
   Tempol 4-O-Glucoside [cytosol] → Tempol 4-O-Glucoside [extracellular space]

438. trehalose transport via PEP:Pyr PTS, EC 2.7.1.69
   Phosphoenolpyruvate [cytosol] + Trehalose [extracellular space] → Pyruvate [cytosol] + alpha,alpha-Trehalose 6-phosphate [cytosol]
   Genes: SAG0106_RS111850 and unknown gene and SAG0106_RS117710 and SAG0106_RS111850

439. L-tryptophan reversible transport via proton symport
   H+ [extracellular space] + L-tryptophan [extracellular space] ⇌ H+ [cytosol] + L-tryptophan [cytosol]

440. Glucuronate transport in via proton symport thiomethyl-sulphoxide-acetaminophen-glucuronide
   H+ [extracellular space] + thiomethyl-sulphoxide-acetaminophen-glucuronide [extracellular space] → H+ [cytosol] + thiomethyl-sulphoxide-acetaminophen-glucuronide [cytosol]

441. L-tyrosine reversible transport via proton symport
   H+ [extracellular space] + L-tyrosine [extracellular space] ⇌ H+ [cytosol] + L-tyrosine [cytosol]

442. uracil transport in via proton symport
   H+ [extracellular space] + uracil [extracellular space] → H+ [cytosol] + uracil [cytosol]
   Genes: SAG0106_RS112500 or WP_000174081.1

443. L-valine transport via ABC system
   ATP [cytosol] + H2O [cytosol] + L-valine [extracellular space] → ADP [cytosol] + H+ [cytosol] + phosphate [cytosol] + L-valine [cytosol]
   Genes: 1154831.3.157_22.peg or 1154831.3.158_23.peg or 1154831.3.159_26.peg or 1154831.3.160_25.peg or 1154831.3.161_24.peg

444. L-Valine Transport via Diffusion (Extracellular to Cytosol)
   L-valine [extracellular space] ⇌ L-valine [cytosol]
   Genes: 1154831.3.225_29.peg

445. L valine transport in via proton symport
   H+ [extracellular space] + L-valine [extracellular space] → H+ [cytosol] + L-valine [cytosol]
   Genes: SAG0106_RS119750 or SAG0106_RS119435

446. L-Valine Transport in via Sodium Symport
   Sodium [extracellular space] + L-valine [extracellular space] → Sodium [cytosol] + L-valine [cytosol]
   Genes: 1154831.3.481_27.peg

447. xanthine transport in via proton symport
   H+ [extracellular space] + Xanthine [extracellular space] → H+ [cytosol] + Xanthine [cytosol]
   Genes: 1154831.3.1935.peg

448. Major Facilitator(MFS) TCDB:2.A.1.14.6
   Chloride [extracellular space] ⇌ Chloride [cytosol]
   Genes: SAG0106_RS113760 or SAG0106_RS112295

449. 7-Aminoclonazepam transport, reversible, hypothetical reaction
   7-Aminoclonazepam [extracellular space] ⇌ 7-Aminoclonazepam [cytosol]

450. 7-Amino Nitrozepam transport, reversible, hypothetical reaction
   7-Amino Nitrozepam [extracellular space] ⇌ 7-Amino Nitrozepam [cytosol]

451. Clonazepam transport, reversible, hypothetical reaction
   Clonazepam [extracellular space] ⇌ Clonazepam [cytosol]

452. Transport of 1,4-Dihydroxy-2-naphthoate, hypothetical reaction
   1,4-Dihydroxy-2-naphthoate [extracellular space] ⇌ 1,4-Dihydroxy-2-naphthoate [cytosol]

453. Nitrosochloramphenicol transport, reversible, hypothetical reaction
   Nitrosochloramphenicol [extracellular space] ⇌ Nitrosochloramphenicol [cytosol]

454. Nitrazepam transport, reversible, hypothetical reaction
   Nitrazepam, Benzalin, Neozepam [extracellular space] ⇌ Nitrazepam, Benzalin, Neozepam [cytosol]

455. beta-glucuronidase reaction product export Chloramphenicol
   Chloramphenicol [cytosol] → Chloramphenicol [extracellular space]

456. Chloramphenicol transport, reversible, hypothetical reaction
   Chloramphenicol [extracellular space] ⇌ Chloramphenicol [cytosol]

457. Copper transport via ABC system, EC 3.6.3.4
   ATP [cytosol] + Cu2+ [extracellular space] + H2O [cytosol] → ADP [cytosol] + Cu2+ [cytosol] + H+ [cytosol] + phosphate [cytosol]
   Genes: WP_001245437.1 or SAG0106_RS114430 or SAG0106_RS114465 or SAG0106_RS114455 or SAG0106_RS115595

458. Copper export via ATPase, EC 3.6.3, 3.6.3.4
   ATP [cytosol] + Cu2+ [cytosol] + H2O [cytosol] → ADP [cytosol] + Cu2+ [extracellular space] + H+ [cytosol] + phosphate [cytosol]
   Genes: WP_001245437.1 or SAG0106_RS114430 or SAG0106_RS114455 or SAG0106_RS114465 or SAG0106_RS115595

459. Glucuronate transport in via proton symport Hesperetin 3-O-Glucuronide (Aglycone Of Hesperidin)
   H+ [extracellular space] + Hesperetin 3-O-Glucuronide (Aglycone Of Hesperidin) [extracellular space] → H+ [cytosol] + Hesperetin 3-O-Glucuronide (Aglycone Of Hesperidin) [cytosol]

460. beta-glucuronidase reaction product export Hesperetin 3-O-Glucuronide (Aglycone Of Hesperidin)
   Hesperetin 3-O-Glucuronide (Aglycone Of Hesperidin) [cytosol] → Hesperetin 3-O-Glucuronide (Aglycone Of Hesperidin) [extracellular space]

461. Glucuronate transport in via proton symport Hesperetin 7-O-Glucuronide (Aglycone Of Hesperidin)
   H+ [extracellular space] + Hesperetin 7-O-Glucuronide (Aglycone Of Hesperidin) [extracellular space] → H+ [cytosol] + Hesperetin 7-O-Glucuronide (Aglycone Of Hesperidin) [cytosol]

462. beta-glucuronidase reaction product export Hesperetin 7-O-Glucuronide (Aglycone Of Hesperidin)
   Hesperetin 7-O-Glucuronide (Aglycone Of Hesperidin) [cytosol] → Hesperetin 7-O-Glucuronide (Aglycone Of Hesperidin) [extracellular space]

463. magnesium transport via ABC system, EC 3.6.3.2
   ATP [cytosol] + H2O [cytosol] + magnesium [extracellular space] → ADP [cytosol] + H+ [cytosol] + magnesium [cytosol] + phosphate [cytosol]

464. magnesium transport in/out via permease (no H+)
   magnesium [cytosol] ⇌ magnesium [extracellular space]
   Genes: (QOR44_RS04195 [WP_000634649.1] or WP_000812121.1) or (SAG0106_RS114210 or SAG0106_RS120075 or SAG0106_RS117455)

465. D-ribose transport out via ABC system
   ATP [cytosol] + H2O [cytosol] + D-ribose [cytosol] → ADP [cytosol] + H+ [cytosol] + phosphate [cytosol] + D-ribose [extracellular space]
   Genes: SAG0106_RS118685 and SAG0106_RS118680 and SAG0106_RS118690 and SAG0106_RS118695

466. D-ribose transport via ABC system, EC 3.6.3.17
   ATP [cytosol] + H2O [cytosol] + D-ribose [extracellular space] → ADP [cytosol] + H+ [cytosol] + phosphate [cytosol] + D-ribose [cytosol]
   Genes: SAG0106_RS118685 and SAG0106_RS118680 and SAG0106_RS118690 and SAG0106_RS118695

467. Glucuronate transport in via proton symport N-(2-Methyl-3-Chloro-5-Hydroxyphenyl)-Anthranilic Acid
   H+ [extracellular space] + N-(2-Methyl-3-Chloro-5-Hydroxyphenyl)-Anthranilic Acid [extracellular space] → H+ [cytosol] + N-(2-Methyl-3-Chloro-5-Hydroxyphenyl)-Anthranilic Acid [cytosol]

468. beta-glucuronidase reaction product export N-(2-Methyl-3-Chloro-5-Hydroxyphenyl)-Anthranilic Acid
   N-(2-Methyl-3-Chloro-5-Hydroxyphenyl)-Anthranilic Acid [cytosol] → N-(2-Methyl-3-Chloro-5-Hydroxyphenyl)-Anthranilic Acid [extracellular space]

Subsystem: Transport, extracellular